A KEGG organism pathway
Organism: Vibrio parahaemolyticus O1:K33 CDC_K4557 (Prokaryotes > Bacteria > other Gammaproteobacteria > Vibrio)
Derived from the reference map by orthology, which does not show that the pathway is active here.
Only part of this genome's gene assignments is listed here. (part 4 of 9)

Reaction sequence 34
(1) Sedoheptulose 7-phosphate <=> D-glycero-beta-D-manno-Heptose 7-phosphate (R05645, EC 5.3.1.28). Catalysed by D-sedoheptulose 7-phosphate isomerase: gmhA (M636_10485).
(2) D-glycero-beta-D-manno-Heptose 7-phosphate <=> D-glycero-beta-D-manno-Heptose 1,7-bisphosphate. ATP + D-glycero-beta-D-manno-Heptose 7-phosphate <=> ADP + D-glycero-beta-D-manno-Heptose 1,7-bisphosphate (R05646, EC 2.7.1.167). Catalysed by D-beta-D-heptose 7-phosphate kinase / D-beta-D-heptose 1-phosphate adenosyltransferase: M636_19680.
(3) D-glycero-beta-D-manno-Heptose 1,7-bisphosphate <=> D-glycero-beta-D-manno-Heptose 1-phosphate. D-glycero-beta-D-manno-Heptose 1,7-bisphosphate + H2O <=> D-glycero-beta-D-manno-Heptose 1-phosphate + Orthophosphate (R05647, EC 3.1.3.82). Catalysed by D-glycero-D-manno-heptose 1,7-bisphosphate phosphatase: M636_18300.
(4) D-glycero-beta-D-manno-Heptose 1-phosphate <=> ADP-D-glycero-beta-D-manno-heptose. ATP + D-glycero-beta-D-manno-Heptose 1-phosphate <=> Diphosphate + ADP-D-glycero-beta-D-manno-heptose (R05644, EC 2.7.7.70). Catalysed by D-beta-D-heptose 7-phosphate kinase / D-beta-D-heptose 1-phosphate adenosyltransferase: M636_19680.
(5) ADP-D-glycero-beta-D-manno-heptose <=> ADP-L-glycero-beta-D-manno-heptose (R05176, EC 5.1.3.20). Catalysed by ADP-L-glycero-D-manno-heptose 6-epimerase: rfaD (M636_20695).

Reaction sequence 35
(1) L-Tyrosine <=> 3-(4-Hydroxyphenyl)pyruvate. L-Tyrosine + 2-Oxoglutarate <=> 3-(4-Hydroxyphenyl)pyruvate + L-Glutamate (R00734, EC 2.6.1.1, 2.6.1.57, 2.6.1.9). Catalysed by aspartate aminotransferase: M636_04100; histidinol-phosphate aminotransferase: M636_16090; aromatic-amino-acid transaminase: M636_12330.
(2) 3-(4-Hydroxyphenyl)pyruvate <=> Homogentisate. 3-(4-Hydroxyphenyl)pyruvate + Oxygen <=> Homogentisate + CO2 (R02521, EC 1.13.11.27). Catalysed by 4-hydroxyphenylpyruvate dioxygenase: M636_15075.
(3) Homogentisate <=> 4-Maleylacetoacetate. Homogentisate + Oxygen <=> 4-Maleylacetoacetate (R02519, EC 1.13.11.5). Catalysed by homogentisate 1,2-dioxygenase: M636_15070.
(4) 4-Maleylacetoacetate <=> 4-Fumarylacetoacetate (R03181, EC 5.2.1.2). Catalysed by maleylacetoacetate isomerase: M636_15060.
(5) 4-Fumarylacetoacetate <=> Acetoacetate + Fumarate. Acetoacetate + Fumarate <=> 4-Fumarylacetoacetate + H2O (R01364, EC 3.7.1.2). Catalysed by fumarylacetoacetate (FAA) hydrolase: M636_15065.

Reaction sequence 36
(1) L-Aspartate <=> Iminoaspartate. L-Aspartate + Oxygen <=> Iminoaspartate + Hydrogen peroxide (R00481, EC 1.4.3.16). Catalysed by L-aspartate oxidase: M636_09020.
(2) Iminoaspartate <=> Quinolinate. Quinolinate + 2 H2O + Orthophosphate <=> Iminoaspartate + Glycerone phosphate (R04292, EC 2.5.1.72). Catalysed by quinolinate synthase: M636_16375.
(3) Quinolinate <=> Nicotinate D-ribonucleotide. Nicotinate D-ribonucleotide + Diphosphate + CO2 <=> Quinolinate + 5-Phospho-alpha-D-ribose 1-diphosphate (R03348, EC 2.4.2.19). Catalysed by nicotinate-nucleotide pyrophosphorylase (carboxylating): M636_09345.
(4) Nicotinate D-ribonucleotide <=> Deamino-NAD+. ATP + Nicotinate D-ribonucleotide <=> Diphosphate + Deamino-NAD+ (R03005, EC 2.7.7.18). Catalysed by nicotinate-nucleotide adenylyltransferase: M636_01335.
(5) Deamino-NAD+ <=> NAD+. ATP + Deamino-NAD+ + Ammonia <=> AMP + Diphosphate + NAD+ (R00189, EC 6.3.1.5). Catalysed by NAD+ synthase: M636_01330.

Reaction sequence 37
(1) Pantothenate <=> D-4'-Phosphopantothenate. ATP + Pantothenate <=> ADP + D-4'-Phosphopantothenate (R03018, EC 2.7.1.33). Catalysed by type I pantothenate kinase: M636_22765.
(2) D-4'-Phosphopantothenate <=> (R)-4'-Phosphopantothenoyl-L-cysteine. CTP + D-4'-Phosphopantothenate + L-Cysteine <=> CMP + Diphosphate + (R)-4'-Phosphopantothenoyl-L-cysteine (R04231, EC 6.3.2.5). Catalysed by phosphopantothenoylcysteine decarboxylase / phosphopantothenate---cysteine ligase: M636_20830.
(3) (R)-4'-Phosphopantothenoyl-L-cysteine <=> Pantetheine 4'-phosphate. (R)-4'-Phosphopantothenoyl-L-cysteine <=> Pantetheine 4'-phosphate + CO2 (R03269, EC 4.1.1.36). Catalysed by phosphopantothenoylcysteine decarboxylase / phosphopantothenate---cysteine ligase: M636_20830.
(4) Pantetheine 4'-phosphate <=> Dephospho-CoA. ATP + Pantetheine 4'-phosphate <=> Diphosphate + Dephospho-CoA (R03035, EC 2.7.7.3). Catalysed by pantetheine-phosphate adenylyltransferase: M636_20795.
(5) Dephospho-CoA <=> CoA. ATP + Dephospho-CoA <=> ADP + CoA (R00130, EC 2.7.1.24). Catalysed by dephospho-CoA kinase: coaE (M636_09320).

Reaction sequence 38
(1) Pimeloyl-[acyl-carrier protein] <=> 8-Amino-7-oxononanoate. Pimeloyl-[acyl-carrier protein] + L-Alanine <=> 8-Amino-7-oxononanoate + Acyl-carrier protein + CO2 (R10124, EC 2.3.1.47). Catalysed by 8-amino-7-oxononanoate synthase: M636_16210.
(2) New starting compound: Pimeloyl-CoA <=> 8-Amino-7-oxononanoate. Pimeloyl-CoA + L-Alanine <=> 8-Amino-7-oxononanoate + CoA + CO2 (R03210, EC 2.3.1.47). Catalysed by 8-amino-7-oxononanoate synthase: M636_16210.
(3) 8-Amino-7-oxononanoate <=> 7,8-Diaminononanoate. S-Adenosyl-L-methionine + 8-Amino-7-oxononanoate <=> S-Adenosyl-4-methylthio-2-oxobutanoate + 7,8-Diaminononanoate (R03231, EC 2.6.1.62). Catalysed by adenosylmethionine---8-amino-7-oxononanoate aminotransferase: M636_16220.
(4) 7,8-Diaminononanoate <=> Dethiobiotin. ATP + 7,8-Diaminononanoate + CO2 <=> ADP + Orthophosphate + Dethiobiotin (R03182, EC 6.3.3.3). Catalysed by dethiobiotin synthetase: M636_16200.
(5) Dethiobiotin <=> Biotin. Dethiobiotin + Sulfur donor + 2 S-Adenosyl-L-methionine + 2 e- + 2 H+ <=> Biotin + 2 L-Methionine + 2 5'-Deoxyadenosine (R01078, EC 2.8.1.6). Catalysed by biotin synthase: M636_16215.

Reaction sequence 39
(1) GTP <=> (8S)-3',8-Cyclo-7,8-dihydroguanosine 5'-triphosphate. GTP + S-Adenosyl-L-methionine + Reduced acceptor <=> (8S)-3',8-Cyclo-7,8-dihydroguanosine 5'-triphosphate + 5'-Deoxyadenosine + L-Methionine + Acceptor (R09394, EC 4.1.99.22). Catalysed by GTP 3',8-cyclase: M636_11355.
(2) (8S)-3',8-Cyclo-7,8-dihydroguanosine 5'-triphosphate <=> Precursor Z. (8S)-3',8-Cyclo-7,8-dihydroguanosine 5'-triphosphate + H2O <=> Precursor Z + Diphosphate (R11372, EC 4.6.1.17). Catalysed by cyclic pyranopterin monophosphate synthase: moaC (M636_11365).
(3) Precursor Z <=> Molybdopterin. Precursor Z + 2 Thiocarboxy-[sulfur-carrier protein] <=> Molybdopterin + 2 Sulfur-carrier protein (R09395, EC 2.8.1.12). Catalysed by molybdopterin synthase catalytic subunit: moaE (M636_11375).
(4) Molybdopterin <=> Adenylated molybdopterin. ATP + Molybdopterin <=> Diphosphate + Adenylated molybdopterin (R09726, EC 2.7.7.75). Catalysed by molybdopterin adenylyltransferase: M636_11360.
(5) Adenylated molybdopterin <=> Molybdoenzyme molybdenum cofactor. Adenylated molybdopterin + Molybdate <=> Molybdoenzyme molybdenum cofactor + AMP + H2O (R09735, EC 2.10.1.1). Catalysed by molybdopterin molybdotransferase: M636_05235, M636_14375.

Reaction sequence 40
(1) IMP <=> N6-(1,2-Dicarboxyethyl)-AMP. GTP + IMP + L-Aspartate <=> GDP + Orthophosphate + N6-(1,2-Dicarboxyethyl)-AMP (R01135, EC 6.3.4.4). Catalysed by adenylosuccinate synthase: M636_01160, M636_23435.
(2) N6-(1,2-Dicarboxyethyl)-AMP <=> AMP. N6-(1,2-Dicarboxyethyl)-AMP <=> Fumarate + AMP (R01083, EC 4.3.2.2). Catalysed by adenylosuccinate lyase: M636_16145.
(3) AMP <=> ADP. ATP + AMP <=> 2 ADP (R00127, EC 2.7.4.3). Catalysed by adenylate kinase: adk (M636_17670).
(4) ADP <=> ATP. ATP + NDP <=> ADP + Nucleoside triphosphate (R00331, EC 2.7.4.6). Catalysed by nucleoside-diphosphate kinase: ndk.

Reaction sequence 41
(1) Tetrahydrofolate <=> 5,10-Methylenetetrahydrofolate. 5,10-Methylenetetrahydrofolate + Glycine + H2O <=> Tetrahydrofolate + L-Serine (R00945, EC 2.1.2.1). Catalysed by glycine hydroxymethyltransferase: M636_03465, glyA (M636_18265).
(2) 5,10-Methylenetetrahydrofolate <=> 5,10-Methenyltetrahydrofolate. 5,10-Methylenetetrahydrofolate + NADP+ <=> 5,10-Methenyltetrahydrofolate + NADPH (R01220, EC 1.5.1.5). Catalysed by methylenetetrahydrofolate dehydrogenase (NADP+) / methenyltetrahydrofolate cyclohydrolase: M636_17400.
(3) 5,10-Methenyltetrahydrofolate <=> 10-Formyltetrahydrofolate. 5,10-Methenyltetrahydrofolate + H2O <=> 10-Formyltetrahydrofolate + H+ (R01655, EC 3.5.4.9). Catalysed by methylenetetrahydrofolate dehydrogenase (NADP+) / methenyltetrahydrofolate cyclohydrolase: M636_17400.
(4) 10-Formyltetrahydrofolate <=> Tetrahydrofolate. Tetrahydrofolate + Formate + ATP <=> ADP + Orthophosphate + 10-Formyltetrahydrofolate (R00943, EC 6.3.4.3). Catalysed by formate--tetrahydrofolate ligase: M636_03615.

Reaction sequence 42 (genes listed for only part of it)
(1) L-Histidine <=> Urocanate. L-Histidine <=> Urocanate + Ammonia (R01168, EC 4.3.1.3). Catalysed by histidine ammonia-lyase: M636_15440, M636_17230.
(2) Urocanate <=> 4-Imidazolone-5-propanoate. 4-Imidazolone-5-propanoate <=> Urocanate + H2O (R02914, EC 4.2.1.49). Catalysed by urocanate hydratase: M636_15435.
(3) 4-Imidazolone-5-propanoate <=> N-Formimino-L-glutamate. 4-Imidazolone-5-propanoate + H2O <=> N-Formimino-L-glutamate (R02288, EC 3.5.2.7). Catalysed by imidazolonepropionase: M636_15425.
(4) N-Formimino-L-glutamate <=> N-Formyl-L-glutamate. Reaction R02286.
(5) N-Formyl-L-glutamate <=> L-Glutamate. Reaction R00525.
- Alternative to steps 4-5: N-Formimino-L-glutamate <=> L-Glutamate. N-Formimino-L-glutamate + H2O <=> L-Glutamate + Formamide (R02285, EC 3.5.3.8). Catalysed by formiminoglutamase: M636_15430.

Reaction sequence 43
(1) beta-D-Glucose 6-phosphate <=> D-Glucono-1,5-lactone 6-phosphate. Reaction R02736 (M636_13525), as in step 1 of reaction sequence 5.
(2) D-Glucono-1,5-lactone 6-phosphate <=> 6-Phospho-D-gluconate. Reaction R02035 (M636_13530), as in step 2 of reaction sequence 5.
(3) 6-Phospho-D-gluconate <=> 2-Dehydro-3-deoxy-6-phospho-D-gluconate. 6-Phospho-D-gluconate <=> 2-Dehydro-3-deoxy-6-phospho-D-gluconate + H2O (R02036, EC 4.2.1.12). Catalysed by phosphogluconate dehydratase: M636_21495.
(4) 2-Dehydro-3-deoxy-6-phospho-D-gluconate <=> D-Glyceraldehyde 3-phosphate + Pyruvate (R05605, EC 4.1.2.14). Catalysed by 2-dehydro-3-deoxyphosphogluconate aldolase / (4S)-4-hydroxy-2-oxoglutarate aldolase: M636_07895, M636_21480.

Reaction sequence 44
(1) Sulfate <=> Adenylyl sulfate. ATP + Sulfate <=> Diphosphate + Adenylyl sulfate (R00529, EC 2.7.7.4). Catalysed by sulfate adenylyltransferase subunit 1: cysN (M636_20280); sulfate adenylyltransferase subunit 2: M636_20285.
(2) Adenylyl sulfate <=> 3'-Phosphoadenylyl sulfate. ATP + Adenylyl sulfate <=> ADP + 3'-Phosphoadenylyl sulfate (R00509, EC 2.7.1.25). Catalysed by adenylylsulfate kinase: M636_20270.
(3) 3'-Phosphoadenylyl sulfate <=> Sulfite. Thioredoxin + 3'-Phosphoadenylyl sulfate <=> Thioredoxin disulfide + Sulfite + Adenosine 3',5'-bisphosphate (R02021, EC 1.8.4.8). Catalysed by phosphoadenosine phosphosulfate reductase: M636_23860.
(4) Sulfite <=> Hydrogen sulfide. Hydrogen sulfide + 3 NADP+ + 3 H2O <=> Sulfite + 3 NADPH + 3 H+ (R00858, EC 1.8.1.2). Catalysed by sulfite reductase (NADPH) flavoprotein alpha-component: cysJ (M636_23850); sulfite reductase (NADPH) hemoprotein beta-component: M636_23855.

Reaction sequence 45
(1) Glycine + Lipoylprotein <=> [Protein]-S8-aminomethyldihydrolipoyllysine + CO2 (R03425, EC 1.4.4.2). Catalysed by glycine cleavage system P protein (glycine dehydrogenase): M636_03455.
(2) [Protein]-S8-aminomethyldihydrolipoyllysine + Tetrahydrofolate <=> Dihydrolipoylprotein + 5,10-Methylenetetrahydrofolate + Ammonia (R04125, EC 2.1.2.10). Catalysed by glycine cleavage system T protein (aminomethyltransferase): gcvT (M636_03475).
(3) Dihydrolipoylprotein <=> Lipoylprotein. Dihydrolipoylprotein + NAD+ <=> Lipoylprotein + NADH + H+ (R03815, EC 1.8.1.4). Catalysed by dihydrolipoyl dehydrogenase: M636_09370.
(4) From the substrate of step 2: Glycine + Tetrahydrofolate <=> Ammonia + 5,10-Methylenetetrahydrofolate. Glycine + Tetrahydrofolate + NAD+ <=> 5,10-Methylenetetrahydrofolate + Ammonia + CO2 + NADH + H+ (R01221, EC 1.4.1.27). Catalysed by glycine cleavage system P protein (glycine dehydrogenase): M636_03455; dihydrolipoyl dehydrogenase: M636_09370; glycine cleavage system T protein (aminomethyltransferase): gcvT; glycine cleavage system H protein: M636_03460.

Reaction sequence 46
(1) D-Galactose <=> alpha-D-Galactose (R10619, EC 5.1.3.3). Catalysed by aldose 1-epimerase: M636_02935, galM (M636_09955).
(2) alpha-D-Galactose <=> alpha-D-Galactose 1-phosphate. ATP + alpha-D-Galactose <=> ADP + alpha-D-Galactose 1-phosphate (R01092, EC 2.7.1.6). Catalysed by galactokinase: M636_09950.
(3) alpha-D-Galactose 1-phosphate + UDP-glucose <=> UDP-alpha-D-galactose + D-Glucose 1-phosphate. UDP-glucose + alpha-D-Galactose 1-phosphate <=> D-Glucose 1-phosphate + UDP-alpha-D-galactose (R00955, EC 2.7.7.12). Catalysed by UDPglucose--hexose-1-phosphate uridylyltransferase: M636_09945.
(4) UDP-alpha-D-galactose <=> UDP-glucose. UDP-glucose <=> UDP-alpha-D-galactose (R00291, EC 5.1.3.2). Catalysed by UDP-glucose 4-epimerase: M636_03855, M636_09940.

Reaction sequence 47
(1) Nitrate <=> Nitrite. Nitrite + Acceptor + H2O <=> Nitrate + Reduced acceptor (R00798, EC 1.7.99.-). Catalysed by assimilatory nitrate reductase catalytic subunit: M636_04705; nitrate reductase (cytochrome): M636_05385; nitrate reductase (cytochrome), electron transfer subunit: M636_05390. Alternatively: 2 Ferrocytochrome + Nitrate <=> 2 Ferricytochrome + Nitrite + H2O (R03071, EC 1.9.6.1). Catalysed by nitrate reductase (cytochrome): M636_05385.
(2) Nitrite <=> Ammonia. Ammonia + 3 NAD+ + 2 H2O <=> Nitrite + 3 NADH + 3 H+ (R00787, EC 1.7.1.15). Catalysed by nitrite reductase (NADH) large subunit: M636_04315, M636_04665; nitrite reductase (NADH) small subunit: nirD (M636_04310), M636_04660. Alternatively: Ammonia + 2 H2O + 6 Ferricytochrome c <=> Nitrite + 6 Ferrocytochrome c + 6 H+ (R05712, EC 1.7.2.2). Catalysed by nitrite reductase (cytochrome c-552): nrfA (M636_12185).

Reaction sequence 48
(1) 3-Methyl-2-oxobutanoic acid + Acetyl-CoA <=> alpha-Isopropylmalate. alpha-Isopropylmalate + CoA <=> Acetyl-CoA + 3-Methyl-2-oxobutanoic acid + H2O (R01213, EC 2.3.3.13). Catalysed by 2-isopropylmalate synthase: M636_20035.
(2) alpha-Isopropylmalate => (2R,3S)-3-Isopropylmalate. alpha-Isopropylmalate <=> 2-Isopropylmaleate + H2O (R03968, EC 4.2.1.33). Catalysed by 3-isopropylmalate/(R)-2-methylmalate dehydratase large subunit: M636_20045; 3-isopropylmalate/(R)-2-methylmalate dehydratase small subunit: leuD (M636_20050). Then: (2R,3S)-3-Isopropylmalate <=> 2-Isopropylmaleate + H2O (R04001, EC 4.2.1.33). Catalysed by 3-isopropylmalate/(R)-2-methylmalate dehydratase large subunit: M636_20045; 3-isopropylmalate/(R)-2-methylmalate dehydratase small subunit: leuD.
(3) (2R,3S)-3-Isopropylmalate <=> 4-Methyl-2-oxopentanoate. (2R,3S)-3-Isopropylmalate + NAD+ <=> (2S)-2-Isopropyl-3-oxosuccinate + NADH + H+ (R04426, EC 1.1.1.85). Catalysed by 3-isopropylmalate dehydrogenase: M636_20040. Then: 4-Methyl-2-oxopentanoate + CO2 <=> (2S)-2-Isopropyl-3-oxosuccinate (R01652). Non-enzymatic.

Reaction sequence 49 (genes listed for only part of it)
(1) Acetyl-CoA <=> Malonyl-CoA. ATP + Acetyl-CoA + HCO3- <=> ADP + Orthophosphate + Malonyl-CoA (R00742, EC 6.4.1.2). Catalysed by acetyl-CoA carboxylase, biotin carboxylase subunit: M636_23030; acetyl-CoA carboxylase carboxyl transferase subunit alpha: M636_10415; acetyl-CoA carboxylase carboxyl transferase subunit beta: M636_03430, M636_10975; acetyl-CoA carboxylase biotin carboxyl carrier protein: M636_23035.
(2) Malonyl-CoA <=> Malonyl-[acyl-carrier protein]. Malonyl-CoA + Acyl-carrier protein <=> CoA + Malonyl-[acyl-carrier protein] (R01626, EC 2.3.1.39). Catalysed by [acyl-carrier-protein] S-malonyltransferase: M636_11555.
(3) From the substrate of step 1: Acetyl-CoA <=> Acetyl-[acyl-carrier protein]. Reaction R01624.
(4) Acetyl-[acyl-carrier protein] + Malonyl-[acyl-carrier protein] <=> Acetoacetyl-[acp]. Reaction R04355 (M636_10950, M636_17255, M636_11570, M636_17270), as in step 1 of reaction sequence 1.
- Alternative to steps 3-4: Acetyl-CoA + Malonyl-[acyl-carrier protein] <=> Acetoacetyl-[acp]. Acetyl-CoA + Malonyl-[acyl-carrier protein] <=> Acetoacetyl-[acp] + CoA + CO2 (R10707, EC 2.3.1.180). Catalysed by 3-oxoacyl-[acyl-carrier-protein] synthase III: M636_04230, M636_11550.

Reaction sequence 50 (genes listed for only part of it)
(1) D-Glucose 1-phosphate <=> UDP-glucose. UTP + D-Glucose 1-phosphate <=> Diphosphate + UDP-glucose (R00289, EC 2.7.7.9). Catalysed by UTP--glucose-1-phosphate uridylyltransferase: M636_08250.
(2) UDP-glucose <=> Amylose. Reaction R00292.
(3) From the substrate of step 1: D-Glucose 1-phosphate <=> ADP-glucose. ATP + D-Glucose 1-phosphate <=> Diphosphate + ADP-glucose (R00948, EC 2.7.7.27). Catalysed by glucose-1-phosphate adenylyltransferase: glgC (M636_03610), glgC (M636_16570).
(4) ADP-glucose <=> Amylose. ADP-glucose + Amylose <=> ADP + Amylose (R02421, EC 2.4.1.21). Catalysed by starch synthase: M636_16565.
(5) Amylose <=> Starch (R02110, EC 2.4.1.18). Catalysed by 1,4-alpha-glucan branching enzyme: M636_06905.

Reaction sequence 51
(1) Octanoyl-[acp] <=> [Lipoyl-carrier protein E2]-N6-octanoyl-L-lysine. Octanoyl-[acp] + Lipoyl-carrier protein E2 <=> [Lipoyl-carrier protein E2]-N6-octanoyl-L-lysine + Acyl-carrier protein (R12427, EC 2.3.1.181). Catalysed by lipoyl(octanoyl) transferase: M636_18255.
(2) [Lipoyl-carrier protein E2]-N6-octanoyl-L-lysine <=> Enzyme N6-(dihydrolipoyl)lysine. [Lipoyl-carrier protein E2]-N6-octanoyl-L-lysine + [Fe-S] cluster scaffold protein carrying a [4Fe-4S]2+ cluster + 2 S-Adenosyl-L-methionine + 2 Reduced [2Fe-2S] ferredoxin + 8 H+ <=> Enzyme N6-(dihydrolipoyl)lysine + [Fe-S] cluster scaffold protein + 2 Hydrogen sulfide + 4 Fe2+ + 2 L-Methionine + 2 5'-Deoxyadenosine + 2 Oxidized [2Fe-2S] ferredoxin (R12423, EC 2.8.1.8). Catalysed by lipoyl synthase: M636_18260.
(3) From the substrate of step 1: Octanoyl-[acp] <=> [Glycine cleavage system H]-N6-octanoyl-L-lysine. Octanoyl-[acp] + Glycine cleavage system H <=> [Glycine cleavage system H]-N6-octanoyl-L-lysine + Acyl-carrier protein (R12428, EC 2.3.1.181). Catalysed by lipoyl(octanoyl) transferase: M636_18255.
(4) [Glycine cleavage system H]-N6-octanoyl-L-lysine <=> Dihydrolipoylprotein. [Glycine cleavage system H]-N6-octanoyl-L-lysine + [Fe-S] cluster scaffold protein carrying a [4Fe-4S]2+ cluster + 2 S-Adenosyl-L-methionine + 2 Reduced [2Fe-2S] ferredoxin + 8 H+ <=> Dihydrolipoylprotein + [Fe-S] cluster scaffold protein + 2 Hydrogen sulfide + 4 Fe2+ + 2 L-Methionine + 2 5'-Deoxyadenosine + 2 Oxidized [2Fe-2S] ferredoxin (R12424, EC 2.8.1.8). Catalysed by lipoyl synthase: M636_18260.

Reaction sequence 52
(1) Hydroxyproline <=> cis-4-Hydroxy-D-proline (R03296, EC 5.1.1.8). Catalysed by 4-hydroxyproline epimerase: M636_15160.
(2) cis-4-Hydroxy-D-proline <=> 1-Pyrroline-4-hydroxy-2-carboxylate. cis-4-Hydroxy-D-proline + Acceptor <=> 1-Pyrroline-4-hydroxy-2-carboxylate + Reduced acceptor (R11428, EC 1.5.99.-). Catalysed by D-hydroxyproline dehydrogenase: M636_15155.
(3) 1-Pyrroline-4-hydroxy-2-carboxylate <=> 2,5-Dioxopentanoate. 1-Pyrroline-4-hydroxy-2-carboxylate + H2O <=> 2,5-Dioxopentanoate + Ammonia (R02280, EC 3.5.4.22). Catalysed by 1-pyrroline-4-hydroxy-2-carboxylate deaminase: M636_15140.
(4) 2,5-Dioxopentanoate <=> 2-Oxoglutarate. 2,5-Dioxopentanoate + NADP+ + H2O <=> 2-Oxoglutarate + NADPH + H+ (R00264, EC 1.2.1.26). Catalysed by 2,5-dioxopentanoate dehydrogenase: M636_15165.

Reaction sequence 53
(1) 5-(2-Hydroxyethyl)-4-methylthiazole <=> 4-Methyl-5-(2-phosphooxyethyl)thiazole. ATP + 5-(2-Hydroxyethyl)-4-methylthiazole <=> ADP + 4-Methyl-5-(2-phosphooxyethyl)thiazole (R04448, EC 2.7.1.50). Catalysed by hydroxyethylthiazole kinase: M636_08135.
(2) New starting compound: 4-Amino-5-hydroxymethyl-2-methylpyrimidine <=> 4-Amino-2-methyl-5-(phosphooxymethyl)pyrimidine. ATP + 4-Amino-5-hydroxymethyl-2-methylpyrimidine <=> ADP + 4-Amino-2-methyl-5-(phosphooxymethyl)pyrimidine (R03471, EC 2.7.1.49). Catalysed by hydroxymethylpyrimidine/phosphomethylpyrimidine kinase: M636_08160.
(3) 4-Amino-2-methyl-5-(phosphooxymethyl)pyrimidine <=> 4-Amino-5-hydroxymethyl-2-methylpyrimidine diphosphate. Reaction R04509 (M636_08160), as in step 7 of reaction sequence 19.
(4) 4-Amino-5-hydroxymethyl-2-methylpyrimidine diphosphate + 4-Methyl-5-(2-phosphooxyethyl)thiazole <=> Thiamin monophosphate. 4-Amino-5-hydroxymethyl-2-methylpyrimidine diphosphate + 4-Methyl-5-(2-phosphooxyethyl)thiazole <=> Diphosphate + Thiamin monophosphate (R03223, EC 2.5.1.3). Catalysed by thiamine-phosphate pyrophosphorylase: M636_08130, thiE.

Reaction sequence 54
(1) 3-Phospho-D-glycerate <=> 3-Phosphonooxypyruvate. 3-Phospho-D-glycerate + NAD+ <=> 3-Phosphonooxypyruvate + NADH + H+ (R01513, EC 1.1.1.95). Catalysed by D-3-phosphoglycerate dehydrogenase / 2-oxoglutarate reductase: M636_08965.
(2) 3-Phosphonooxypyruvate <=> O-Phospho-L-serine. O-Phospho-L-serine + 2-Oxoglutarate <=> 3-Phosphonooxypyruvate + L-Glutamate (R04173, EC 2.6.1.52). Catalysed by phosphoserine aminotransferase: M636_15570.
(3) O-Phospho-L-serine <=> L-Serine. O-Phospho-L-serine + H2O <=> L-Serine + Orthophosphate (R00582, EC 3.1.3.3). Catalysed by phosphoserine phosphatase: M636_09795.

Reaction sequence 55
(1) Chorismate <=> Prephenate (R01715, EC 5.4.99.5). Catalysed by chorismate mutase / prephenate dehydratase: pheA (M636_19065); chorismate mutase / prephenate dehydrogenase: tyrA (M636_19105).
(2) Prephenate <=> Phenylpyruvate. Prephenate <=> Phenylpyruvate + H2O + CO2 (R01373, EC 4.2.1.51, 4.2.1.91). Catalysed by cyclohexadienyl dehydratase: M636_21910; chorismate mutase / prephenate dehydratase: pheA.
(3) Phenylpyruvate <=> L-Phenylalanine. L-Phenylalanine + 2-Oxoglutarate <=> Phenylpyruvate + L-Glutamate (R00694, EC 2.6.1.1, 2.6.1.57, 2.6.1.9). Catalysed by aspartate aminotransferase: M636_04100; histidinol-phosphate aminotransferase: M636_16090; aromatic-amino-acid transaminase: M636_12330.

Reaction sequence 56
(1) L-Glutamate <=> L-Glutamyl 5-phosphate. ATP + L-Glutamate <=> ADP + L-Glutamyl 5-phosphate (R00239, EC 2.7.2.11). Catalysed by glutamate 5-kinase: M636_18460.
(2) L-Glutamyl 5-phosphate <=> L-Glutamate 5-semialdehyde. L-Glutamate 5-semialdehyde + Orthophosphate + NADP+ <=> L-Glutamyl 5-phosphate + NADPH + H+ (R03313, EC 1.2.1.41). Catalysed by glutamate-5-semialdehyde dehydrogenase: M636_18455.
(3) L-Glutamate 5-semialdehyde <=> (S)-1-Pyrroline-5-carboxylate. L-Glutamate 5-semialdehyde <=> (S)-1-Pyrroline-5-carboxylate + H2O (R03314). Non-enzymatic.
(4) (S)-1-Pyrroline-5-carboxylate <=> L-Proline. L-Proline + NADP+ <=> (S)-1-Pyrroline-5-carboxylate + NADPH + H+ (R01251, EC 1.5.1.2). Catalysed by pyrroline-5-carboxylate reductase: M636_08840.

Reaction sequence 57
(1) Choline <=> Betaine aldehyde. Choline + Acceptor <=> Betaine aldehyde + Reduced acceptor (R01025, EC 1.1.99.1). Catalysed by choline dehydrogenase: M636_04950.
(2) Betaine aldehyde <=> Betaine. Betaine aldehyde + NAD+ + H2O <=> Betaine + NADH + 2 H+ (R02565, EC 1.2.1.8). Catalysed by betaine-aldehyde dehydrogenase: M636_04955. Alternatively: Betaine aldehyde + NADP+ + H2O <=> Betaine + NADPH + 2 H+ (R02566, EC 1.2.1.8). Catalysed by betaine-aldehyde dehydrogenase: M636_04955.

Reaction sequence 58
(1) Phosphatidate <=> CDP-diacylglycerol. CTP + Phosphatidate <=> Diphosphate + CDP-diacylglycerol (R01799, EC 2.7.7.41). Catalysed by phosphatidate cytidylyltransferase: M636_10360.
(2) CDP-diacylglycerol <=> Phosphatidylserine. CDP-diacylglycerol + L-Serine <=> CMP + Phosphatidylserine (R01800, EC 2.7.8.8). Catalysed by CDP-diacylglycerol---serine O-phosphatidyltransferase: pssA (M636_22745).
(3) Phosphatidylserine <=> Phosphatidylethanolamine. Phosphatidylserine <=> Phosphatidylethanolamine + CO2 (R02055, EC 4.1.1.65). Catalysed by phosphatidylserine decarboxylase: psd (M636_23305).

Reaction sequence 59
(1) Carbamoyl phosphate + L-Ornithine <=> L-Citrulline. Carbamoyl phosphate + L-Ornithine <=> Orthophosphate + L-Citrulline (R01398, EC 2.1.3.3). Catalysed by ornithine carbamoyltransferase: M636_08540.
(2) L-Citrulline + L-Aspartate <=> N-(L-Arginino)succinate. ATP + L-Citrulline + L-Aspartate <=> AMP + Diphosphate + N-(L-Arginino)succinate (R01954, EC 6.3.4.5). Catalysed by argininosuccinate synthase: M636_23680.
(3) N-(L-Arginino)succinate <=> L-Arginine + Fumarate. N-(L-Arginino)succinate <=> Fumarate + L-Arginine (R01086, EC 4.3.2.1). Catalysed by argininosuccinate lyase / amino-acid N-acetyltransferase: M636_23685.

Reaction sequence 60
(1) UDP-N-acetyl-alpha-D-glucosamine <=> UDP-2-acetamido-4-dehydro-2,6-dideoxyglucose. UDP-N-acetyl-alpha-D-glucosamine <=> UDP-2-acetamido-4-dehydro-2,6-dideoxyglucose + H2O (R10266, EC 4.2.1.135). Catalysed by UDP-N-acetylglucosamine 4,6-dehydratase: M636_20595.
(2) UDP-2-acetamido-4-dehydro-2,6-dideoxyglucose <=> UDP-2-acetamido-2,6-dideoxy-alpha-D-glucose. UDP-2-acetamido-4-dehydro-2,6-dideoxyglucose + NADPH + H+ <=> UDP-2-acetamido-2,6-dideoxy-alpha-D-glucose + NADP+ (R12556, EC 1.1.1.426). Catalysed by UDP-N-acetyl-alpha-D-quinovosamine dehydrogenase: M636_20605. Alternatively: UDP-2-acetamido-4-dehydro-2,6-dideoxyglucose + NADH + H+ <=> UDP-2-acetamido-2,6-dideoxy-alpha-D-glucose + NAD+ (R12760, EC 1.1.1.426). Catalysed by UDP-N-acetyl-alpha-D-quinovosamine dehydrogenase: M636_20605.

Reaction sequence 61
(1) L-Serine <=> O-Acetyl-L-serine. L-Serine + Acetyl-CoA <=> O-Acetyl-L-serine + CoA (R00586, EC 2.3.1.30). Catalysed by serine O-acetyltransferase: cysE (M636_23260).
(2) O-Acetyl-L-serine + Hydrogen sulfide <=> L-Cysteine. O-Acetyl-L-serine + Hydrogen sulfide <=> L-Cysteine + Acetate (R00897, EC 2.5.1.47). Catalysed by cysteine synthase: M636_16925, M636_17775.

Reaction sequence 62 (genes listed for only part of it)
(1) Dimethylallyl diphosphate + Isopentenyl diphosphate <=> Geranyl diphosphate. Dimethylallyl diphosphate + Isopentenyl diphosphate <=> Diphosphate + Geranyl diphosphate (R01658, EC 2.5.1.1). Catalysed by farnesyl diphosphate synthase: M636_18405.
(2) Geranyl diphosphate + Isopentenyl diphosphate <=> trans,trans-Farnesyl diphosphate. Geranyl diphosphate + Isopentenyl diphosphate <=> Diphosphate + trans,trans-Farnesyl diphosphate (R02003, EC 2.5.1.10). Catalysed by farnesyl diphosphate synthase: M636_18405.
(3) trans,trans-Farnesyl diphosphate + Isopentenyl diphosphate <=> Geranylgeranyl diphosphate. Reaction R02061.

Reaction sequence 63
(1) L-Glutamate <=> gamma-L-Glutamyl-L-cysteine. ATP + L-Glutamate + L-Cysteine <=> ADP + Orthophosphate + gamma-L-Glutamyl-L-cysteine (R00894, EC 6.3.2.2). Catalysed by glutamate---cysteine ligase: M636_09260.
(2) gamma-L-Glutamyl-L-cysteine <=> Glutathione. ATP + gamma-L-Glutamyl-L-cysteine + Glycine <=> ADP + Orthophosphate + Glutathione (R00497, EC 6.3.2.3). Catalysed by glutathione synthase: M636_08870.

Reaction sequence 64
(1) Acetyl-CoA <=> Acetyl phosphate. Acetyl-CoA + Orthophosphate <=> CoA + Acetyl phosphate (R00230, EC 2.3.1.8). Catalysed by phosphate acetyltransferase: M636_11415.
(2) Acetyl phosphate <=> Acetate. ATP + Acetate <=> ADP + Acetyl phosphate (R00315, EC 2.7.2.1). Catalysed by acetate kinase: M636_02270, M636_11420.

Reaction sequence 65
(1) Starch <=> D-Glucose 1-phosphate. Starch + Orthophosphate <=> Amylose + D-Glucose 1-phosphate (R02111, EC 2.4.1.1). Catalysed by glycogen phosphorylase: M636_06915; 4-alpha-glucanotransferase: M636_06910; pullulanase: M636_07000.
(2) D-Glucose 1-phosphate <=> D-Glucose 6-phosphate (R08639, EC 5.4.2.2). Catalysed by phosphoglucomutase: M636_17590.

Reaction sequence 66
(1) L-Proline <=> (S)-1-Pyrroline-5-carboxylate. L-Proline + Quinone <=> (S)-1-Pyrroline-5-carboxylate + Hydroquinone (R01253, EC 1.5.5.2). Catalysed by RHH-type transcriptional regulator, proline utilization regulon repressor / proline dehydrogenase / delta 1-pyrroline-5-carboxylate dehydrogenase: M636_07385.

This pathway is Metabolic pathways - Vibrio parahaemolyticus O1:K33 CDC_K4557.
KEGG pathway vpk01100
